One subsystem of CHCC6086 (Chrats-Melkonian/mi_cheese), a genome-scale metabolic model of an organism or community that the file does not name: 4 reactions and 4 genes.
The model file names no subsystems; reactions are grouped by the subsystem or pathway that their identifiers have in BiGG, VMH, KEGG or MetaCyc, so a group may be only a fragment of its pathway.

1. Adenylate kinase (Inorganic triphosphate), EC 2.7.4.3
   AMP + Inorganic triphosphate <=> ADP + Diphosphate  (cytosol)
   Genes: CHCC6086_ID_1_182

2. CMP deaminase, EC 3.5.4.12
   CMP + H+ + H2O => Ammonium + UMP  (cytosol)
   Genes: CHCC6086_ID_11_89

3. CTP synthase  NH3, EC 6.3.4.2
   ATP + Ammonium + UTP => ADP + CTP + 2 H+ + Phosphate  (cytosol)
   Genes: CHCC6086_ID_15_164

4. 5-Methylcytosine aminohydrolase, EC 3.5.4.1
   H+ + H2O + 5-Methylcytosine <=> Ammonium + Thymine  (cytosol)
   Genes: CHCC6086_ID_6_64

Genes: CHCC6086_ID_1_182, CHCC6086_ID_11_89, CHCC6086_ID_15_164, CHCC6086_ID_6_64

Subsystem: Nucleotide Metabolism